Pathway: 2-Oxocarboxylic acid metabolism - Capnocytophaga stomatis
KEGG pathway csto01210
Organism: Capnocytophaga stomatis (Prokaryotes > Bacteria > Bacteroidota > Capnocytophaga)
Genes are placed on KEGG's reference pathway by orthology. The organism may not use every step.
Class: Pathway map

2-Oxocarboxylic acids, also called 2-oxo acids and alpha-keto acids, are the most elementary set of metabolites that includes pyruvate (2-oxopropanoate), 2-oxobutanoate, oxaloacetate (2-oxosuccinate) and 2-oxoglutarate. This diagram illustrates the architecture of chain extension and modification reaction modules for 2-oxocarboxylic acids. The chain extension module RM001 is a tricarboxylic pathway where acetyl-CoA derived carbon is used to extend the chain length by one. The chain modification modules RM002 (including RM032) and RM033, together with a reductive amination step (RC00006 or RC00036), generate basic and branched-chain amino acids, respectively. The modification module RM030 is used in the biosynthesis of glucosinolates, a class of plant secondary metabolites, for conversion to oxime followed by addition of thio-glucose moiety. Furthermore, the chain extension from 2-oxoadipate to 2-oxosuberate is followed by coenzyme B biosynthesis in methonogenic archaea.

Valine/isoleucine biosynthesis, pyruvate => valine / 2-oxobutanoate => isoleucine (module M00019, complete in this genome):
1. Pyruvate => (S)-2-Acetolactate. (S)-2-Acetolactate + CO2 <=> 2 Pyruvate (R00226, EC 2.2.1.6). Catalysed by acetolactate synthase I/II/III large subunit: ilvB (CGC58_04225); acetolactate synthase I/III small subunit: ilvN (CGC58_04230).
2. (S)-2-Acetolactate <=> 3-Hydroxy-3-methyl-2-oxobutanoic acid (R05071, EC 1.1.1.86). Catalysed by ketol-acid reductoisomerase: CGC58_04235.
3. 3-Hydroxy-3-methyl-2-oxobutanoic acid => (R)-2,3-Dihydroxy-3-methylbutanoate. (R)-2,3-Dihydroxy-3-methylbutanoate + NADP+ <=> 3-Hydroxy-3-methyl-2-oxobutanoic acid + NADPH + H+ (R04440, EC 1.1.1.86). Catalysed by ketol-acid reductoisomerase: CGC58_04235.
- Alternative to steps 2-3: (S)-2-Acetolactate => (R)-2,3-Dihydroxy-3-methylbutanoate. (R)-2,3-Dihydroxy-3-methylbutanoate + NADP+ <=> (S)-2-Acetolactate + NADPH + H+ (R04439, EC 1.1.1.86). Catalysed by ketol-acid reductoisomerase: CGC58_04235.
4. (R)-2,3-Dihydroxy-3-methylbutanoate => 3-Methyl-2-oxobutanoic acid. (R)-2,3-Dihydroxy-3-methylbutanoate <=> 3-Methyl-2-oxobutanoic acid + H2O (R04441, EC 4.2.1.9). Catalysed by dihydroxy-acid dehydratase: ilvD (CGC58_04205).
5. 3-Methyl-2-oxobutanoic acid <=> L-Valine. L-Valine + 2-Oxoglutarate <=> 3-Methyl-2-oxobutanoic acid + L-Glutamate (R01214, EC 2.6.1.42). Catalysed by branched-chain amino acid aminotransferase: CGC58_00675, CGC58_09215.
6. New starting compound: 2-Oxobutanoate => (S)-2-Aceto-2-hydroxybutanoate. Pyruvate + 2-Oxobutanoate <=> (S)-2-Aceto-2-hydroxybutanoate + CO2 (R08648, EC 2.2.1.6). Catalysed by acetolactate synthase I/II/III large subunit: ilvB; acetolactate synthase I/III small subunit: ilvN.
7. (S)-2-Aceto-2-hydroxybutanoate <=> (R)-3-Hydroxy-3-methyl-2-oxopentanoate (R05069, EC 1.1.1.86). Catalysed by ketol-acid reductoisomerase: CGC58_04235.
8. (R)-3-Hydroxy-3-methyl-2-oxopentanoate => (R)-2,3-Dihydroxy-3-methylpentanoate. (R)-2,3-Dihydroxy-3-methylpentanoate + NADP+ <=> (R)-3-Hydroxy-3-methyl-2-oxopentanoate + NADPH + H+ (R05068, EC 1.1.1.86). Catalysed by ketol-acid reductoisomerase: CGC58_04235.
9. (R)-2,3-Dihydroxy-3-methylpentanoate => (S)-3-Methyl-2-oxopentanoic acid. (R)-2,3-Dihydroxy-3-methylpentanoate <=> (S)-3-Methyl-2-oxopentanoic acid + H2O (R05070, EC 4.2.1.9). Catalysed by dihydroxy-acid dehydratase: ilvD.
10. (S)-3-Methyl-2-oxopentanoic acid <=> L-Isoleucine. L-Isoleucine + 2-Oxoglutarate <=> (S)-3-Methyl-2-oxopentanoic acid + L-Glutamate (R02199, EC 2.6.1.42). Catalysed by branched-chain amino acid aminotransferase: CGC58_00675, CGC58_09215.

Citrate cycle, first carbon oxidation, oxaloacetate => 2-oxoglutarate (module M00010, complete in this genome):
1. Oxaloacetate + Acetyl-CoA => Citrate. Citrate + CoA <=> Acetyl-CoA + H2O + Oxaloacetate (R00351, EC 2.3.3.1). Catalysed by citrate synthase: CGC58_03835.
2. Citrate => Isocitrate. Citrate <=> cis-Aconitate + H2O (R01325, EC 4.2.1.3). Catalysed by aconitate hydratase: CGC58_06780. Then: Isocitrate <=> cis-Aconitate + H2O (R01900, EC 4.2.1.3). Catalysed by aconitate hydratase: CGC58_06780. Alternatively: Citrate <=> Isocitrate (R01324, EC 4.2.1.3). Catalysed by aconitate hydratase: CGC58_06780.
3. Isocitrate => 2-Oxoglutarate. Isocitrate + NADP+ <=> Oxalosuccinate + NADPH + H+ (R01899, EC 1.1.1.42). Catalysed by isocitrate dehydrogenase: CGC58_03875. Then: Oxalosuccinate <=> 2-Oxoglutarate + CO2 (R00268, EC 1.1.1.42). Catalysed by isocitrate dehydrogenase: CGC58_03875. Alternatively: Isocitrate + NADP+ <=> 2-Oxoglutarate + CO2 + NADPH + H+ (R00267, EC 1.1.1.42). Catalysed by isocitrate dehydrogenase: CGC58_03875.

Further reactions:
- N-Acetyl-L-glutamate 5-semialdehyde => N-Acetylornithine. N-Acetylornithine + 2-Oxoglutarate <=> N-Acetyl-L-glutamate 5-semialdehyde + L-Glutamate (R02283, EC 2.6.1.11). Catalysed by acetylornithine/N-succinyldiaminopimelate aminotransferase: CGC58_02540.
- L-Aspartate => 4-Phospho-L-aspartate. ATP + L-Aspartate <=> ADP + 4-Phospho-L-aspartate (R00480, EC 2.7.2.4). Catalysed by aspartate kinase: CGC58_04755.
- 4-Phospho-L-aspartate => L-Aspartate 4-semialdehyde. L-Aspartate 4-semialdehyde + Orthophosphate + NADP+ <=> 4-Phospho-L-aspartate + NADPH + H+ (R02291, EC 1.2.1.11). Catalysed by aspartate-semialdehyde dehydrogenase: CGC58_01160.
- Links 2-Oxoglutarate + L-Phenylalanine and L-Glutamate + Phenylpyruvate. L-Phenylalanine + 2-Oxoglutarate <=> Phenylpyruvate + L-Glutamate (R00694, EC 2.6.1.1). Catalysed by aspartate aminotransferase: CGC58_00150, CGC58_02755.
- Links 2-Oxoglutarate + L-Tyrosine and L-Glutamate + 3-(4-Hydroxyphenyl)pyruvate. L-Tyrosine + 2-Oxoglutarate <=> 3-(4-Hydroxyphenyl)pyruvate + L-Glutamate (R00734, EC 2.6.1.1). Catalysed by aspartate aminotransferase: CGC58_00150, CGC58_02755.
- 2-Oxoglutarate => Succinyl-CoA. 2-Oxoglutarate + CoA + NAD+ <=> Succinyl-CoA + CO2 + NADH + H+ (R08549, EC 1.2.1.105). Catalysed by 2-oxoglutarate dehydrogenase E1 component: CGC58_09205; dihydrolipoyl dehydrogenase: lpdA (CGC58_00470), lpdA (CGC58_01100); 2-oxoglutarate dehydrogenase E2 component (dihydrolipoamide succinyltransferase): CGC58_09185, CGC58_09565.
- 2-Oxoadipate => Glutaryl-CoA. 2-Oxoadipate + CoA + NAD+ <=> Glutaryl-CoA + CO2 + NADH + H+ (R01933, EC 1.2.1.-). Catalysed by dihydrolipoyl dehydrogenase: lpdA; 2-oxoglutarate dehydrogenase E2 component (dihydrolipoamide succinyltransferase): CGC58_09185, CGC58_09565.
- Pyruvate => Acetyl-CoA. Pyruvate + CoA + NAD+ <=> Acetyl-CoA + CO2 + NADH + H+ (R00209, EC 1.2.1.104). Catalysed by pyruvate dehydrogenase E1 component subunit alpha: pdhA (CGC58_11350); pyruvate dehydrogenase E1 component subunit beta: CGC58_10300; dihydrolipoyl dehydrogenase: lpdA; pyruvate dehydrogenase E2 component (dihydrolipoyllysine-residue acetyltransferase): CGC58_11355.
- 3-Methyl-2-oxobutanoic acid => 2-Methylpropanoyl-CoA. 3-Methyl-2-oxobutanoic acid + CoA + NAD+ <=> 2-Methylpropanoyl-CoA + CO2 + NADH + H+ (R01210, EC 1.2.1.25). Catalysed by dihydrolipoyl dehydrogenase: lpdA.
- 2-Oxobutanoate <=> (S)-2-Aminobutanoate. (S)-2-Aminobutanoate + 2-Oxoglutarate <=> 2-Oxobutanoate + L-Glutamate (R10991, EC 2.6.1.42). Catalysed by branched-chain amino acid aminotransferase: CGC58_00675, CGC58_09215.
- (S)-3-Methyl-2-oxopentanoic acid => (S)-2-Methylbutanoyl-CoA. (S)-3-Methyl-2-oxopentanoic acid + CoA + NAD+ <=> (S)-2-Methylbutanoyl-CoA + CO2 + NADH + H+ (R03171, EC 1.2.1.25). Catalysed by dihydrolipoyl dehydrogenase: lpdA.
- Oxaloacetate <=> L-Aspartate. L-Aspartate + 2-Oxoglutarate <=> Oxaloacetate + L-Glutamate (R00355, EC 2.6.1.1). Catalysed by aspartate aminotransferase: CGC58_00150, CGC58_02755.
- 4-Methyl-2-oxopentanoate <=> L-Leucine. L-Leucine + 2-Oxoglutarate <=> 4-Methyl-2-oxopentanoate + L-Glutamate (R01090, EC 2.6.1.42). Catalysed by branched-chain amino acid aminotransferase: CGC58_00675, CGC58_09215.
- 4-Methyl-2-oxopentanoate => 3-Methylbutanoyl-CoA. 4-Methyl-2-oxopentanoate + CoA + NAD+ <=> 3-Methylbutanoyl-CoA + CO2 + NADH + H+ (R01651, EC 1.2.1.25). Catalysed by dihydrolipoyl dehydrogenase: lpdA.
- Links 2-Oxo-5-methylthiopentanoic acid and Homomethionine. 2-Oxo-5-methylthiopentanoic acid + L-Amino acid <=> Homomethionine + 2-Oxo acid (R08622, EC 2.6.1.-). Catalysed by branched-chain amino acid aminotransferase: CGC58_00675, CGC58_09215.
- Links 2-Oxo-6-methylthiohexanoic acid and Dihomomethionine. 2-Oxo-6-methylthiohexanoic acid + L-Amino acid <=> Dihomomethionine + 2-Oxo acid (R08626, EC 2.6.1.-). Catalysed by branched-chain amino acid aminotransferase: CGC58_00675, CGC58_09215.

Modules complete in this genome:
- Valine/isoleucine biosynthesis, pyruvate => valine / 2-oxobutanoate => isoleucine (M00019)
- Citrate cycle, first carbon oxidation, oxaloacetate => 2-oxoglutarate (M00010)
- Citrate cycle, second carbon oxidation, 2-oxoglutarate => oxaloacetate (M00011)
- Pyruvate oxidation, pyruvate => acetyl-CoA (M00307)
